Ascorbate and aldarate metabolism in Escherichia coli DEC11C
Subsystem of AGORA2 Escherichia coli DEC11C, a genome-scale metabolic model of Escherichia coli DEC11C, version 2.01. It holds 8 reactions and 15 genes.

- 2-Dehydro-3-deoxy-L-pentonate -> 2,5-Dioxopentanoate + H2O in the cytosol. 2-Dehydro-3-deoxy-L-arabinonate hydro-lyase (EC 4.2.1.43), encoded by WP_000048190.1 or BD61_RS14195.
- L-ascorbate-6-phosphate + H2O -> 3-keto-L-gulonate-6-phosphate + H+ in the cytosol. L-ascorbate 6-phosphate lactonase (EC 3.1.1.-), encoded by BD61_RS02735.
- D-Galactarate -> 5-Dehydro-4-deoxy-D-glucarate + H2O in the cytosol. galactarate dehydratase (EC 4.2.1.42), encoded by BD61_RS08105 or (WP_000649484.1 or WP_001226588.1 or BD61_RS14250 or BD61_RS04620 or BD61_RS14275 or WP_000699395.1).
- 5-Dehydro-4-deoxy-D-glucarate -> 2-Hydroxy-3-oxopropanoate + Pyruvate in the cytosol. 5-dehydro-4-deoxyglucarate aldolase (EC 4.1.2.20), encoded by BD61_RS08120.
- 2-Hydroxy-3-oxopropanoate + Pyruvate <-> 2-Dehydro-3-deoxy-D-glucarate in the cytosol. 2-dehydro-3-deoxyglucarate aldolase (EC 4.1.2.20), encoded by BD61_RS08120.
- D-glucarate(2-) -> 5-Dehydro-4-deoxy-D-glucarate + H2O in the cytosol. glucarate dehydratase (EC 4.2.1.40), encoded by WP_000098237.1 or BD61_RS10530 or WP_000211758.1.
- D-glucarate(2-) -> 2-Dehydro-3-deoxy-D-glucarate + H2O in the cytosol. D-glucarate hydro-lyase (EC 4.2.1.40), encoded by BD61_RS10530 or WP_000211758.1 or WP_000098237.1.
- L-gulono-1,4-lactone + H2O <-> L-gulonate + H+ in the cytosol. L-Gulono-1,4-lactone lactonohydrolase, encoded by WP_000635545.1.

Genes: WP_000048190.1, BD61_RS14195, BD61_RS08120, BD61_RS02735, BD61_RS08105, WP_000649484.1, WP_001226588.1, BD61_RS14250, BD61_RS04620, BD61_RS14275, WP_000699395.1, WP_000098237.1, BD61_RS10530, WP_000211758.1, WP_000635545.1